One subsystem of model_lp7 (SystemsBioinformatics/pub-data), a genome-scale metabolic model of Lactiplantibacillus plantarum WCFS1: 11 reactions and 13 genes.

1. R10013 ((2R,3R)-3-Methylglutamyl-5-semialdehyde-N6-lysine<=>L-Pyrrolysine+H2O)
   (2R,3R)-3-Methylglutamyl-5-semialdehyde-N6-lysine <=> L-Pyrrolysine + H2O  (C 00001)

2. R02734 (N-Succinyl-LL-2,6-diaminoheptanedioate+H2O<=>Succinate+LL-2,6-Diaminoheptanedioate)
   N-Succinyl-LL-2,6-diaminoheptanedioate + H2O <=> LL-2,6-Diaminoheptanedioate + Succinate  (C 00001)
   Genes: lp_1923 or lp_2855

3. R02735 (LL-2,6-Diaminoheptanedioate<=>meso-2,6-Diaminoheptanedioate)
   LL-2,6-Diaminoheptanedioate <=> meso-2,6-Diaminoheptanedioate  (C 00001)
   Genes: lp_2185

4. R02788 (ATP+UDP-N-acetylmuramoyl-L-alanyl-D-glutamate+meso-2,6-Diaminoheptanedioate<=>ADP+Orthophosphate+UDP-N-acetylmuramoyl-L-alanyl-gamma-D-glutamyl-meso-2,6-diaminopimelate)
   UDP-N-acetylmuramoyl-L-alanyl-D-glutamate + meso-2,6-Diaminoheptanedioate + ATP <=> UDP-N-acetylmuramoyl-L-alanyl-gamma-D-glutamyl-meso-2,6-diaminopimelate + ADP + Orthophosphate  (C 00001)
   Genes: lp_2380 or lp_0977

5. R00451 (meso-2,6-Diaminoheptanedioate<=>L-Lysine+CO2)
   meso-2,6-Diaminoheptanedioate <=> CO2 + L-Lysine  (C 00001)
   Genes: lp_1713

6. R02733 (N6-Acetyl-LL-2,6-diaminoheptanedioate+H2O<=>Acetate+LL-2,6-Diaminoheptanedioate)
   N6-Acetyl-LL-2,6-diaminoheptanedioate + H2O <=> LL-2,6-Diaminoheptanedioate + Acetate  (C 00001)
   Genes: lp_2263

7. R01773 (L-Homoserine+NAD+<=>L-Aspartate4-semialdehyde+NADH+H+)
   L-Homoserine + NAD+ <=> L-Aspartate 4-semialdehyde + H+ + NADH  (C 00001)
   Genes: lp_0571 or lp_2535

8. R02291 (L-Aspartate4-semialdehyde+Orthophosphate+NADP+<=>4-Phospho-L-aspartate+NADPH+H+)
   NADP+ + L-Aspartate 4-semialdehyde + Orthophosphate <=> NADPH + 4-Phospho-L-aspartate + H+  (C 00001)
   Genes: lp_2570

9. R00480 (ATP+L-Aspartate<=>ADP+4-Phospho-L-aspartate)
   L-Aspartate + ATP <=> 4-Phospho-L-aspartate + ADP  (C 00001)
   Genes: lp_2308

10. R01775 (L-Homoserine+NADP+<=>L-Aspartate4-semialdehyde+NADPH+H+)
   L-Homoserine + NADP+ <=> NADPH + L-Aspartate 4-semialdehyde + H+  (C 00001)
   Genes: lp_0571 or lp_2535

11. R10147 (L-Aspartate4-semialdehyde+Pyruvate<=>(2S,4S)-4-Hydroxy-2,3,4,5-tetrahydrodipicolinate+H2O)
   Pyruvate + L-Aspartate 4-semialdehyde <=> (2S,4S)-4-Hydroxy-2,3,4,5-tetrahydrodipicolinate + H2O  (C 00001)
   Genes: lp_2685 or lp_2123

Subsystem: Lysine biosynthesis